Path2Models BMID000000140626: Inositol phosphate metabolism
Organism: Ethanoligenens harbinense (strain DSM 18485 / JCM 12961 / CGMCC 1.5033 / YUAN-3)
2 reactions and 3 genes.
The model assigns no subsystems; reactions are grouped by the KEGG pathway of their KEGG reaction, so a group may be only a fragment of its pathway. Arrows are two-way because the pipeline did not curate directions.

1. D-glyceraldehyde-3-phosphate aldose-ketose-isomerase, EC 5.3.1.1
   glycerone phosphate <-> D-glyceraldehyde 3-phosphate  (intracellular)
   Genes: Ethha_1548 or MetaCyc_GIWT_1585_MONOMER
   KEGG R01015

2. 2-Deoxy-5-keto-D-gluconic acid 6-phosphate Dihydroxyacetone phosphate-lyase, EC 4.1.2.13, 4.1.2.29
   3-oxopropanoate + glycerone phosphate <-> 6-phosphonato-5-dehydro-2-deoxy-D-gluconate(3-)  (intracellular)
   Genes: MetaCyc_GIWT_2772_MONOMER
   KEGG R05378

Genes: Ethha_1548, MetaCyc_GIWT_1585_MONOMER, MetaCyc_GIWT_2772_MONOMER